One subsystem of AGORA2 Bacillus cereus VD115, a genome-scale metabolic model of Bacillus cereus VD115, version 2.01: 38 reactions and 80 genes.

reaction | equation | compartment | EC | gene rule | PMID
2-Hydroxy-3-keto-5-methylthiopentenyl-1-phosphate isomerase | 2-Hydroxy-3-keto-5-methylthiopentenyl-1-phosphate → 2,3-diketo-5-methylthio-1-phosphopentane | cytosol | 5.3.2.5 | WP_000014208.1 or IIO_RS04685 | -
Acireductone Synthase (Homo Sapiens) | 2,3-diketo-5-methylthio-1-phosphopentane + H2O → 1,2-Dihydroxy-5-(Methylthio)Pent-1-En-3-One + H+ + phosphate | cytosol | - | WP_000027490.1 or IIO_RS04680 | -
Acireductone Dixoygenase 1 (Homo Sapiens) | 1,2-Dihydroxy-5-(Methylthio)Pent-1-En-3-One + O2 → 2-keto-4-methylthiobutyrate + Formate + H+ | cytosol | - | IIO_RS04670 | -
2-keto-4-methylthiobutyrate transamination | 2-keto-4-methylthiobutyrate + L-glutamate → 2-Oxoglutarate + L-methionine | cytosol | 2.6.1.5, 2.6.1.57 | IIO_RS04690 | -
Methionine Adenosyltransferase | ATP + H2O + L-methionine → S-Adenosyl-L-methionine + phosphate + Diphosphate | cytosol | 2.5.1.6 | IIO_RS00665 | -
Methyltransferase | 5 Methyltetrahydropteroyltri L glutamate + S-Adenosyl-L-homocysteine + H+ ⇌ S-Adenosyl-L-methionine + Tetrahydropteroyltri L glutamate | cytosol | 2.1.1.- | IIO_RS04855 | -
S-Adenosyl-L-methionine DNA cytosine-5--methyltransferase | S-Adenosyl-L-methionine + DNA cytosine → S-Adenosyl-L-homocysteine + DNA 5-methylcytosine + H+ | cytosol | - | IIO_RS03005 | -
Adenosylhomocysteinase | S-Adenosyl-L-homocysteine + H2O ⇌ Adenosine + L-homocysteine | cytosol | 3.3.1.1 | WP_000806313.1 or WP_000709532.1 or IIO_RS22375 or WP_000798730.1 or WP_001001099.1 or IIO_RS03575 or IIO_RS10140 or WP_001007280.1 or WP_000816779.1 or IIO_RS26670 or IIO_RS17155 or WP_000609836.1 or IIO_RS10145 or WP_000844919.1 | -
O-Acetyl-L-homoserine acetate-lyase | O-Acetyl-L-homoserine + Reduced thioredoxin + thiosulfate(2-) ⇌ Acetate + H+ + L-homocysteine + Sulfite + Oxidized thioredoxin | cytosol | 2.5.1.49 | IIO_RS20835 or IIO_RS03595 | -
cysteine synthase (Thiosulfate) | O-Acetyl-L-serine + Reduced thioredoxin + thiosulfate(2-) ⇌ Acetate + L-cysteine + H+ + Sulfite + Oxidized thioredoxin | cytosol | 2.5.1.47 | WP_001103853.1 or WP_000636770.1 or IIO_RS16275 or IIO_RS20035 or IIO_RS10255 | -
Cysteine Desulfhydrase | L-cysteine + H2O → Hydrogen sulfide + Ammonium + Pyruvate | cytosol | 4.4.1.1 | IIO_RS03020 or (IIO_RS03590 or WP_001175859.1 or WP_000122269.1 or IIO_RS23210 or WP_001201921.1) | -
O-acetylhomoserine (thiol)-lyase | O-Acetyl-L-homoserine + Hydrogen sulfide → Acetate + H+ + L-homocysteine | cytosol | 2.5.1.49 | 1053230.3.4278.peg | -
Cystathionine Beta-Synthase | L-homocysteine + L-serine → L-cystathionine + H2O | cytosol | 4.2.1.22 | 1053230.3.2108_5.peg or 1053230.3.3354_5.peg or 1053230.3.4128_5.peg or 1053230.3.611_8.peg | -
Cystathionine G-Lyase | L-cystathionine + H2O → 2-Oxobutanoate + L-cysteine + Ammonium | cytosol | 4.4.1.1 | IIO_RS03020 | -
O-Acetyl-L-homoserine succinate-lyase (adding cysteine) | O-Acetyl-L-homoserine + L-cysteine → Acetate + L-cystathionine + H+ | cytosol | 2.5.1.48 | 1053230.3.727.peg | -
cystathionine b-lyase | L-cystathionine + H2O → L-homocysteine + Ammonium + Pyruvate | cytosol | 4.4.1.8 | 1053230.3.726_18.peg | -
Methionine Synthase | 5-Methyltetrahydrofolate + L-homocysteine → H+ + L-methionine + 5,6,7,8-Tetrahydrofolate | cytosol | 2.1.1.13 | 1053230.3.729.peg | -
methionine g lyase | H2O + L-methionine → 2-Oxobutanoate + Methanethiol + Ammonium | cytosol | 4.4.1.11 | WP_001046730.1 | -
L-methionine methanethiol-lyase | L-methionine ⇌ 2-Aminobut-2-enoate + Methanethiol | cytosol | - | WP_001046730.1 | -
L-methionine-S-oxide reductase, reversible | L-Methionine Sulfoxide + Reduced thioredoxin ⇌ H2O + L-methionine + Oxidized thioredoxin | cytosol | 1.8.4.13, 1.8.4.14 | IIO_RS20680 or IIO_RS16220 | -
5 methyltetrahydropteroyltriglutamate homocysteine S methyltransferase | 5 Methyltetrahydropteroyltri L glutamate + L-homocysteine → L-methionine + Tetrahydropteroyltri L glutamate | cytosol | 2.1.1.14 | 1053230.3.987_18.peg | -
3-sulfolactate bisulfite-lyase | 3-Sulfolactate ⇌ H+ + Pyruvate + Sulfite | cytosol | - | WP_000443970.1 or IIO_RS28445 or IIO_RS21830 | -
3-Mercaptopyruvate:Cyanide Sulfurtransferase | 3-mercaptopyruvate + Sulfite → Pyruvate + thiosulfate(2-) | cytosol | 2.8.1.2 | IIO_RS04290 | -
O-succinylhomoserine lyase reversible | L-cysteine + O-Succinyl-L-homoserine ⇌ L-cystathionine + H+ + Succinate | cytosol | 4.2.99.9 | WP_000103906.1 or IIO_RS03595 | -
cysteine synthase | O-Acetyl-L-serine + Hydrogen sulfide → Acetate + L-cysteine + H+ | cytosol | 2.5.1.47 | 1053230.3.2108_5.peg or 1053230.3.3354_5.peg or 1053230.3.4128_5.peg or 1053230.3.611_8.peg | -
O-succinylhomoserine lyase (H2S), irreversible | Hydrogen sulfide + O-Succinyl-L-homoserine → H+ + L-homocysteine + Succinate | cytosol | 4.2.99.9 | IIO_RS20835 | -
S-adenosylhomocysteine nucleosidase reversible | S-Adenosyl-L-homocysteine + H2O ⇌ Adenine + S-Ribosyl-L-homocysteine | cytosol | 3.2.2.9 | (IIO_RS03010 or WP_000794667.1 or IIO_RS10595 or IIO_RS12260 or IIO_RS16150) and (IIO_RS16150 or WP_002175707.1 or IIO_RS12260 or IIO_RS10595 or IIO_RS03010 or WP_000859246.1) | -
S-ribosylhomocysteine cleavage enzyme | S-Ribosyl-L-homocysteine → 4,5-dihydroxy-2,3-pentanedione + L-homocysteine | cytosol | 4.4.1.21 | WP_001141371.1 or IIO_RS00510 | -
S-adenosyl-L-methionine:(S)-corytuberine N-methyltransferase | S-Adenosyl-L-methionine + (S)-Corytuberine ⇌ S-Adenosyl-L-homocysteine + Magnoflorine | cytosol | - | IIO_RS19045 or WP_001178810.1 | -
S-adenosyl-L-methionine:S-adenosyl-L-methionine 3-amino-3-carboxypropyltransferase | 3 S-Adenosyl-L-methionine ⇌ 3 5-Methylthioadenosine + 4 H+ + Nicotianamine | cytosol | - | WP_001103853.1 or WP_000636770.1 or IIO_RS10255 or IIO_RS20035 or IIO_RS16275 | -
homoserine O-trans-acetylase | Acetyl-CoA + L-homoserine ⇌ O-Acetyl-L-homoserine + CoA | cytosol | 2.3.1.31 | 1053230.3.201.peg | -
homoserine O-succinyltransferase | L-homoserine + Succinyl-CoA → CoA + O-Succinyl-L-homoserine | cytosol | 2.3.1.46 | 1053230.3.4279.peg | -
O-succinylhomoserine lyase (elimination) | H2O + O-Succinyl-L-homoserine → 2-Oxobutanoate + H+ + Ammonium + Succinate | cytosol | - | IIO_RS03595 or WP_000103906.1 | -
3-Mercaptolactate:NAD+ Oxidoreductase | 3-Mercaptolactate + NAD+ ⇌ H+ + 3-mercaptopyruvate + NADH | cytosol | 1.1.1.27 | IIO_RS00130 or IIO_RS15675 or IIO_RS22775 or WP_000828230.1 or WP_000715329.1 or WP_000715347.1 | -
3-Mercaptopyruvate Sulfurtransferase | hydrogen cyanide + 3-mercaptopyruvate → H+ + Pyruvate + thiocyanate | cytosol | 2.8.1.2 | IIO_RS04290 | -
RE3009C | Phosphoadenosine phosphosulfate + Reduced thioredoxin → 2 H+ + adenosine 3,5-bismonophosphate(4-) + Sulfite + Oxidized thioredoxin | cytosol | - | IIO_RS17955 and IIO_RS17955 | -
Serine acetyltransferase (EC 2.3.1.30) | Acetyl-CoA + L-serine → O-Acetyl-L-serine + CoA | cytosol | 2.3.1.30 | 1053230.3.1009_3.peg or 1053230.3.5709_1.peg | -
L-Serine Ammonia-Lyase Ec:4.3.1.17 | L-serine → Ammonium + Pyruvate | cytosol | 4.3.1.17 | (IIO_RS15880 or IIO_RS24230 or IIO_RS04175) and (IIO_RS15875 or IIO_RS04180) | -

Genes: IIO_RS04855, WP_000806313.1, WP_000709532.1, IIO_RS22375, WP_000798730.1, WP_001001099.1, IIO_RS03575, IIO_RS10140, WP_001007280.1, WP_000816779.1, IIO_RS26670, IIO_RS17155, WP_000609836.1, IIO_RS10145, WP_000844919.1, IIO_RS03010, WP_000794667.1, IIO_RS10595, IIO_RS12260, IIO_RS16150, WP_002175707.1, WP_000859246.1, 1053230.3.4278.peg, IIO_RS20835, IIO_RS03595, IIO_RS03005, IIO_RS19045, WP_001178810.1, WP_001103853.1, WP_000636770.1, IIO_RS10255, IIO_RS20035, IIO_RS16275, IIO_RS03020, IIO_RS03590, WP_001175859.1, WP_000122269.1, IIO_RS23210, WP_001201921.1, 1053230.3.2108_5.peg, 1053230.3.3354_5.peg, 1053230.3.4128_5.peg, 1053230.3.611_8.peg, 1053230.3.726_18.peg, IIO_RS04670, WP_000027490.1, IIO_RS04680, WP_000014208.1, IIO_RS04685, IIO_RS04290, 1053230.3.201.peg, 1053230.3.4279.peg, IIO_RS00130, IIO_RS15675, IIO_RS22775, WP_000828230.1, WP_000715329.1, WP_000715347.1, IIO_RS00665, 1053230.3.727.peg, WP_001046730.1, 1053230.3.729.peg, IIO_RS20680, IIO_RS16220, 1053230.3.987_18.peg, IIO_RS17955, WP_001141371.1, IIO_RS00510, 1053230.3.1009_3.peg, 1053230.3.5709_1.peg, WP_000103906.1, WP_000443970.1, IIO_RS28445, IIO_RS21830, IIO_RS04690, IIO_RS15880, IIO_RS24230, IIO_RS04175, IIO_RS15875, IIO_RS04180

Subsystem: Methionine and cysteine metabolism